dTDP-3-acetamido-3,6-dideoxy-alpha-D-glucose biosynthesis in an organism or community that the file does not name
Subsystem of filtered-Reactions.tbl (DriesClose/Validation-PaRMMoSaHN), a genome-scale metabolic model of an organism or community that the file does not name. It holds 3 reactions and 7 genes.

- Glucose-1-phosphate + TTP <=> PPi + dTDPglucose in the cytosol. dTTP:alpha-D-glucose-1-phosphate thymidylyltransferase (EC 2.7.7.24), encoded by EGBHEG_04220 or EGBHEG_07315.
- dTDPglucose => H2O + dTDP-4-oxo-6-deoxy-D-glucose in the cytosol. dTDPglucose 4,6-hydro-lyase (EC 4.2.1.46), encoded by EGBHEG_04205 or EGBHEG_07325.
- L-Glutamate + dTDP-3-oxo-6-deoxy-D-glucose <=> 2-Oxoglutarate + dTDP-3-amino-3,6-dideoxy-D-glucose in the cytosol. dTDP-3-amino-3,6-dideoxy-alpha-D-glucopyranose:2-oxoglutarate aminotransferase (EC 2.6.1.89), encoded by EGBHEG_02275 or EGBHEG_04225 or EGBHEG_06695.